One subsystem of 1056 (emmaatlls/git_repository_emma), a genome-scale metabolic model of an organism or community that the file does not name: 117 reactions and 6 genes.
The model file names no subsystems; reactions are grouped by the subsystem or pathway that their identifiers have in BiGG, VMH, KEGG or MetaCyc, so a group may be only a fragment of its pathway.

reaction | equation | compartment | EC | gene rule | PMID
Acetate transport via diffusion (extracellular to periplasm) | Acetate [extracellular space] ⇌ Acetate [periplasm] | several | - | LGNGDG_02093 or LGNGDG_04692 | -
Butanesulfonate transport via diffusion (extracellular to periplasm) | Butanesulfonate [extracellular space] ⇌ Butanesulfonate [periplasm] | several | - | LGNGDG_02093 or LGNGDG_04692 | -
Butyrate transport via diffusion (extracellular to periplasm) | Butyrate (n-C4:0) [extracellular space] ⇌ Butyrate (n-C4:0) [periplasm] | several | - | LGNGDG_02093 or LGNGDG_04692 | -
Calcium (Ca+2) transport via diffusion (extracellular to periplasm) | Calcium [extracellular space] ⇌ Calcium [periplasm] | several | 3.6.3.8 | LGNGDG_02093 or LGNGDG_04692 | -
Cadmium (Cd+2) transport via diffusion (extracellular to periplasm) | Cadmium [extracellular space] ⇌ Cadmium [periplasm] | several | - | LGNGDG_02093 or LGNGDG_04692 | -
Chloride (Cl-1) transport via diffusion (extracellular to periplasm) | Chloride [extracellular space] ⇌ Chloride [periplasm] | several | - | LGNGDG_02093 or LGNGDG_04692 | -
CO2 transport via diffusion (extracellular to periplasm) | CO2 [extracellular space] ⇌ CO2 [periplasm] | several | - | LGNGDG_02093 or LGNGDG_04692 (can also be spontaneous) | -
Cobalt (Co+2) transport via diffusion (extracellular to periplasm) | Co2+ [extracellular space] ⇌ Co2+ [periplasm] | several | - | LGNGDG_02093 or LGNGDG_04692 | -
Copper (Cu+2) transport via diffusion (extracellular to periplasm) | Copper [extracellular space] ⇌ Copper [periplasm] | several | - | LGNGDG_02093 or LGNGDG_04692 | -
Ethanesulfonate transport via diffusion (extracellular to periplasm) | Ethanesulfonate [extracellular space] ⇌ Ethanesulfonate [periplasm] | several | - | LGNGDG_02093 or LGNGDG_04692 | -
Ethanol transport via diffusion (extracellular to periplasm) | Ethanol [extracellular space] ⇌ Ethanol [periplasm] | several | - | LGNGDG_02093 or LGNGDG_04692 | -
Iron (II) transport via diffusion (extracellular to periplasm) | Fe2+ [extracellular space] ⇌ Fe2+ [periplasm] | several | - | LGNGDG_02093 or LGNGDG_02549 or LGNGDG_04692 | -
Iron (III) transport via diffusion (extracellular to periplasm) | Iron (Fe3+) [extracellular space] ⇌ Iron (Fe3+) [periplasm] | several | - | LGNGDG_02093 or LGNGDG_04692 | -
Formate transport via diffusion (extracellular to periplasm) | Formate [extracellular space] ⇌ Formate [periplasm] | several | - | LGNGDG_02093 or LGNGDG_04692 | -
D-galacturonate transport via diffusion (extracellular to periplasm) | D-Galacturonate [extracellular space] ⇌ D-Galacturonate [periplasm] | several | - | LGNGDG_02093 or LGNGDG_04692 | -
D-glucuronat transport via diffusion (extracellular to periplasm) | D-Glucuronate [extracellular space] ⇌ D-Glucuronate [periplasm] | several | - | LGNGDG_02093 or LGNGDG_04692 | -
Glycerol transport via diffusion (extracellular to periplasm) | Glycerol [extracellular space] ⇌ Glycerol [periplasm] | several | - | LGNGDG_02093 or LGNGDG_04692 | -
H2O transport via diffusion (extracellular to periplasm) | H2O [extracellular space] ⇌ H2O [periplasm] | several | - | LGNGDG_02093 or LGNGDG_03549 or LGNGDG_04692 (can also be spontaneous) | -
Hydrogen transport via diffusion (extracellular to periplasm) | Hydrogen [extracellular space] ⇌ Hydrogen [periplasm] | several | - | LGNGDG_02093 or LGNGDG_03365 or LGNGDG_04692 | -
Hypoxanthine transport via diffusion (extracellular to periplasm) | Hypoxanthine [extracellular space] ⇌ Hypoxanthine [periplasm] | several | - | LGNGDG_02093 or LGNGDG_04692 | -
Proton transport via diffusion (extracellular to periplasm) | H+ [extracellular space] ⇌ H+ [periplasm] | several | - | LGNGDG_02093 or LGNGDG_04692 | -
L-isoleucine transport via diffusion (extracellular to periplasm) | L-Isoleucine [extracellular space] ⇌ L-Isoleucine [periplasm] | several | - | LGNGDG_02093 or LGNGDG_04692 | -
Isethionate transport via diffusion (extracellular to periplasm) | Isethionic acid [extracellular space] ⇌ Isethionic acid [periplasm] | several | - | LGNGDG_02093 or LGNGDG_04692 | -
Potassium transport via diffusion (extracellular to periplasm) | Potassium [extracellular space] ⇌ Potassium [periplasm] | several | - | LGNGDG_02093 or LGNGDG_04692 | -
L-leucine transport via diffusion (extracellular to periplasm) | L-Leucine [extracellular space] ⇌ L-Leucine [periplasm] | several | - | LGNGDG_02093 or LGNGDG_04692 | -
L-lysine transport via diffusion (extracellular to periplasm) | L-Lysine [extracellular space] ⇌ L-Lysine [periplasm] | several | - | LGNGDG_02093 or LGNGDG_04692 | -
Methanol transport via diffusion (extracellular to periplasm) | Methanol [extracellular space] ⇌ Methanol [periplasm] | several | - | LGNGDG_02093 or LGNGDG_04692 (can also be spontaneous) | -
Magnesium (Mg+2) transport via diffusion (extracellular to periplasm) | Magnesium [extracellular space] ⇌ Magnesium [periplasm] | several | - | LGNGDG_00394 or LGNGDG_02093 or LGNGDG_04692 | -
Manganese (Mn+2) transport via diffusion (extracellular to periplasm) | Manganese [extracellular space] ⇌ Manganese [periplasm] | several | - | LGNGDG_02093 or LGNGDG_04692 | -
Molybdate transport via diffusion (extracellular to periplasm) | Molybdate [extracellular space] ⇌ Molybdate [periplasm] | several | - | LGNGDG_02093 or LGNGDG_04692 | -
Methanesulfonate transport via diffusion (extracellular to periplasm) | Methanesulfonate [extracellular space] ⇌ Methanesulfonate [periplasm] | several | - | LGNGDG_02093 or LGNGDG_04692 | -
Sodium transport via diffusion (extracellular to periplasm) | Sodium [extracellular space] ⇌ Sodium [periplasm] | several | - | LGNGDG_02093 or LGNGDG_04692 | -
Ammonia transport via diffusion (extracellular to periplasm) | Ammonium [extracellular space] ⇌ Ammonium [periplasm] | several | - | LGNGDG_02093 or LGNGDG_04692 (can also be spontaneous) | -
Nickel transport via diffusion (extracellular to periplasm) | Nickel [extracellular space] ⇌ Nickel [periplasm] | several | - | LGNGDG_02093 or LGNGDG_04692 | -
Nitrite transport via diffusion (extracellular to periplasm) | Nitrite [extracellular space] ⇌ Nitrite [periplasm] | several | - | LGNGDG_02093 or LGNGDG_04692 | -
Nitrate transport via diffusion (extracellular to periplasm) | Nitrate [extracellular space] ⇌ Nitrate [periplasm] | several | - | LGNGDG_02093 or LGNGDG_04692 | -
Oxygen transport via diffusion (extracellular to periplasm) | O2 [extracellular space] ⇌ O2 [periplasm] | several | - | none (spontaneous) | -
Phosphate transport via diffusion (extracellular to periplasm) | Phosphate [extracellular space] ⇌ Phosphate [periplasm] | several | - | LGNGDG_02093 or LGNGDG_04692 | -
Propionate transport via diffusion | Propionate (n-C3:0) [extracellular space] ⇌ Propionate (n-C3:0) [periplasm] | several | - | LGNGDG_02093 or LGNGDG_04692 | -
Pyruvate transport via diffusion (extracellular to periplasm) | Pyruvate [extracellular space] ⇌ Pyruvate [periplasm] | several | - | LGNGDG_02093 or LGNGDG_04692 | -
Sulfite transport via diffusion (extracellular to periplasm) | Sulfite [extracellular space] ⇌ Sulfite [periplasm] | several | - | LGNGDG_02093 or LGNGDG_04692 | -
Sulfate transport via diffusion (extracellular to periplasm) | Sulfate [extracellular space] ⇌ Sulfate [periplasm] | several | - | LGNGDG_02093 or LGNGDG_04692 | -
Sulfoaceate transport via diffusion (extracellular to periplasm) | Sulfoacetate [extracellular space] ⇌ Sulfoacetate [periplasm] | several | - | LGNGDG_02093 or LGNGDG_04692 | -
Taurine transport via diffusion (extracellular to periplasm) | Taurine [extracellular space] ⇌ Taurine [periplasm] | several | - | LGNGDG_02093 or LGNGDG_04692 | -
Thiosulfate transport via diffusion (extracellular to periplasm) | Thiosulfate [extracellular space] ⇌ Thiosulfate [periplasm] | several | - | LGNGDG_02093 or LGNGDG_04692 | -
L-valine transport via diffusion (extracellular to periplasm) | L-Valine [extracellular space] ⇌ L-Valine [periplasm] | several | - | LGNGDG_02093 or LGNGDG_04692 | -
Zinc (Zn+2) transport via diffusion (extracellular to periplasm) | Zinc [extracellular space] ⇌ Zinc [periplasm] | several | - | LGNGDG_02093 or LGNGDG_04692 | -
Boundary reactions, extracellular space, both ways: 3 AMP; 3 CMP; 4 Hydroxyphenylacetic acid C8H8O3; N-Acetyl-D-glucosamine; Cis-Aconitate; Adenine; 2-Aminoethylphosphonate; Agmatine; L-Alanine; Allantoin; N-Acetyl-D-glucosamine(anhydrous)N-Acetylmuramic acid; L-Arabinose; L-Asparagine; N,N'-diacetylchitobiose; Cellobiose; Chloramphenicol; L-Carnitine; Hydrogen cyanide; Cyanate; L-Cysteine; Cytidine; Decanoate (n-C10:0); Dimethyl sulfoxide; Dimethyl sulfide; Doxorubicin; Formamide; D-Fructose; Fumarate; Fusidic acid; Sn-Glycero-3-phosphocholine; Sn-Glycero-3-phospho-1-inositol; Glycerophosphoserine; L-Glutamine; Glycine betaine; Glycerol 2-phosphate; Glycolate; Guanosine; Hydrogen sulfide; L-Histidine; L-Homoserine; Hexanoate (n-C6:0); Isocitrate; Indole; L-alanine-L-glutamate; D-Malate; D-Mannose; Melibiose; Oxaloacetate; Octanoate (n-C8:0); Orotate; Phenylacetaldehyde; L-Prolinylglycine; L-Proline; Putrescine; D-Ribose; Salmochelin-SX; Selenate; Shikimate; Selenite; Spermidine; Succinate; Sucrose; Thiocyanate; Tetrathionate; Trehalose; Tetracycline; Urate; Uracil; L-Xylulose; D-Xylose.

Subsystem: Transport, Outer Membrane Porin